AGORA2 Salmonella enterica subsp enterica serovar Montevideo str 366867: genome-scale metabolic model of Salmonella enterica subsp enterica serovar Montevideo str 366867 (version 2.01)
AGORA2 reconstructs the metabolism of human-associated microbes: drafts from KBase/ModelSEED refined with the DEMETER pipeline (Heinken et al. 2023, PMID 36658342).

The model has 3499 reactions, 3104 metabolites and 1406 genes. Metabolites by compartment: cytosol 2048, extracellular space 528, periplasm 528.

Subsystems (reactions, genes):
- Transport, periplasmatic: 1077, 0
- Exchange/demand reaction: 546, 111
- Glycerophospholipid metabolism: 204, 65
- Drug metabolism: 181, 3
- Fatty acid synthesis: 131, 11
- Nucleotide interconversion: 86, 72
- Xenobiotics metabolism: 49, 41
- Arginine and proline metabolism: 46, 67
- Cell wall biosynthesis: 38, 38
- Glycolysis/gluconeogenesis: 37, 59
- Valine, leucine, and isoleucine metabolism: 36, 39
- Vitamin B12 metabolism: 36, 30
- Pyruvate metabolism: 34, 60
- Reactions with no subsystem: 34, 22
- Pentose phosphate pathway: 32, 48
- Pentose and glucuronate interconversions: 30, 52
- Lipopolysaccharide biosynthesis: 30, 32
- Methionine and cysteine metabolism: 29, 38
- Folate metabolism: 28, 29
- Fructose and mannose metabolism: 27, 52
- Ubiquinone and other terpenoid-quinone biosynthesis: 24, 19
- Tyrosine metabolism: 23, 33
- Citric acid cycle: 23, 37
- Starch and sucrose metabolism: 23, 26
- Pyrimidine synthesis: 23, 21
- Flavonoid, isoflavonoid, and polyphenol metabolism: 22, 20
- NAD metabolism: 22, 32
- Lysine metabolism: 21, 25
- Glycine, serine, alanine, and threonine metabolism: 21, 37
- Phenylalanine metabolism: 21, 32
- Aminosugar metabolism: 20, 29
- Biotin metabolism: 19, 13
- Fatty acid oxidation: 19, 19
- Histidine metabolism: 19, 25
- Terpenoid backbone biosynthesis: 19, 18
- Miscellaneous: 18, 29
- Peptide metabolism: 18, 9
- Inositol phosphate metabolism: 17, 20
- Propanoate metabolism: 16, 37
- Pyrimidine catabolism: 16, 21
- Tryptophan metabolism: 16, 27
- Vitamin B6 metabolism: 15, 22
- Vitamin B2 metabolism: 15, 18
- Thiamine metabolism: 15, 23
- Purine catabolism: 14, 19
- CoA synthesis: 13, 12
- Glutathione metabolism: 13, 24
- Sulfur metabolism: 13, 21
- Purine synthesis: 13, 14
- Glyoxylate and dicarboxylate metabolism: 12, 28
- Glutamate metabolism: 12, 18
- Alanine and aspartate metabolism: 12, 20
- Galactose metabolism: 12, 19
- Sphingolipid metabolism: 10, 8
- Beta-alanine metabolism: 9, 17
- Butanoate metabolism: 9, 11
- Aminobenzoate degradation: 9, 10
- Heme synthesis: 9, 11
- Urea cycle: 8, 20
- N-glycan degradation: 8, 9
- Ascorbate and aldarate metabolism: 7, 11
- Others: 7, 10
- Plant polysaccharide degradation: 6, 4
- Nucleotide sugar metabolism: 6, 10
- Unassigned: 6, 16
- Methane metabolism: 5, 5
- Cholesterol metabolism: 5, 7
- O-glycan degradation: 5, 4
- Toluene degradation: 4, 4
- Nucleotide salvage pathway: 4, 6
- Phenylpropanoid biosynthesis: 4, 2
- Steroid metabolism: 4, 6
- Squalene and cholesterol synthesis: 4, 7
- Geraniol degradation: 4, 9
- Vitamin A metabolism: 4, 9
- Zeatin biosynthesis: 3, 3
- Xylene degradation: 3, 2
- Fluorobenzoate degradation: 3, 1
- Tetrahydrobiopterin metabolism: 3, 2
- Bile acid metabolism: 3, 2
- Nitrogen metabolism: 3, 3
- Fatty acid biosynthesis: 3, 2
- Taurine and hypotaurine metabolism: 3, 7
- Selenoamino acid metabolism: 3, 5
- ROS detoxification: 3, 8
- Chlorocyclohexane and chlorobenzene degradation: 2, 1
- Atrazine degradation: 2, 2
- Benzoate degradation: 2, 2
- Oxidative phosphorylation: 2, 4
- Biosynthesis of siderophore group nonribosomal peptides: 2, 3
- Nicotine degradation: 2, 2
- Primary amine metabolism: 2, 1
- tRNA Charging: 2, 3
- Naphthalene degradation: 2, 2
- Histone phosphorylation: 2, 6
- Limonene and pinene degradation: 2, 3
- CoA catabolism: 2, 3
- Carbon fixation pathways in prokaryotes: 1, 4
- alpha-Linolenic acid metabolism: 1, 1
- Glycine, serine and threonine metabolism: 1, 1
- Phosphonate and phosphinate metabolism: 1, 1
- Transport, extracellular: 1, 0
- C5-branched dibasic acid metabolism: 1, 2
- Inorganic ion metabolism: 1, 1
- Arachidonic acid metabolism: 1, 2
- Alkaloid synthesis: 1, 1
- D-Arginine and D-ornithine metabolism: 1, 2
- Oxalate metabolism: 1, 2
- Cyanoamino acid metabolism: 1, 2
- Aminophosphonate metabolism: 1, 2
- Lipoate metabolism: 1, 2
- Phosphatidylinositol phosphate metabolism: 1, 1
- Carbon fixation in photosynthetic organisms: 1, 1
- Isoquinoline alkaloid biosynthesis: 1, 1
- Bile acid synthesis: 1, 5